Glycerolipid metabolism in Streptococcus equi subsp. equi
Subsystem of 148942.549 (emmamglass/Bacterial_Pathogens_GENRE_Database), a genome-scale metabolic model of Streptococcus equi subsp. equi. It holds 8 reactions and 15 genes.
The model file names no subsystems; reactions are grouped by the subsystem or pathway that their identifiers have in BiGG, VMH, KEGG or MetaCyc, so a group may be only a fragment of its pathway.
Gene identifiers with a prefix, such as orn:DV701_17895, appear to be sequence matches in KEGG and can belong to other species.

reaction | equation | compartment | EC | gene rule | PMID
Phosphatidylglycerol:Membrane-Derived-Oligosaccharide-D-Glucose Glycerophosphotransferase | Phosphatidylglycerol + Diglucosyl-diacylglycerol <=> Glycerophosphoglycoglycerolipid + 1,2-Diacyl-sn-glycerol | cytosol | 2.7.8.20 | orn:DV701_17895 or seq:SZO_11000 or piv:NCTC13079_01222 | -
ATP:1,2-diacylglycerol 3-phosphotransferase | 1,2-Diacyl-sn-glycerol + ATP <=> 1,2-diacyl-sn-glycerol 3-phosphate + ADP + H+ | cytosol | 2.7.1.107 | jeh:EJN90_04095 or apr:Apre_0330 or seq:SZO_10050 or sezo:SeseC_01054 | -
Acyl-Coa:1-Acyl-Sn-Glycerol-3-Phosphate 2-O-Acyltransferase | CoA + 2 H+ + 1,2-diacyl-sn-glycerol 3-phosphate <=> 1-Acyl-sn-glycerol 3-phosphate + Acyl-CoA | cytosol | 2.3.1.51 | sequ:Q426_06070 | -
acyl-CoA:sn-glycerol-3-phosphate 1-O-acyltransferase | Glycerol-3-phosphate + Acyl-CoA + H+ <=> 1-Acyl-sn-glycerol 3-phosphate + CoA | cytosol | 2.3.1.15 | seu:SEQ_1341 or seq:SZO_00230 | -
UDPglucose:1,2-diacylglycerol 3-D-glucosyltransferase | UDP-glucose + 1,2-Diacyl-sn-glycerol <=> Glcbeta1->3acyl2Gro + UDP | cytosol | 2.4.1.157, 2.4.1.336 | mpz:Marpi_0366 | -
Glycerol:Nad+ 2-Oxidoreductase | Glycerol + NAD <=> NADH + H+ + Glycerone | cytosol | 1.1.1.6 | bcoh:BC6307_20655 or seu:SEQ_2104 | -
ATP:glycerol 3-phosphotransferase | ATP + Glycerol <=> ADP + H+ + Glycerol-3-phosphate | cytosol | 2.7.1.30 | sez:Sez_1603 | -
Sn-Glycerol-3-Phosphate Phosphohydrolase | Glycerol-3-phosphate + H2O => Glycerol + Phosphate | cytosol | 3.1.3.21 | apak:AP3564_14910 | -

Genes: jeh:EJN90_04095, apr:Apre_0330, seq:SZO_10050, sezo:SeseC_01054, seu:SEQ_1341, seq:SZO_00230, mpz:Marpi_0366, sequ:Q426_06070, orn:DV701_17895, seq:SZO_11000, piv:NCTC13079_01222, bcoh:BC6307_20655, seu:SEQ_2104, sez:Sez_1603, apak:AP3564_14910